tyrosinebiosynthesisII in an organism or community that the file does not name
Subsystem of PlantCoreMetabolism v2.0.0 (ljs1002/A-role-for-fermentation-in-aerobic-conditions-as-revealed-by-computational-analysis), a genome-scale metabolic model of an organism or community that the file does not name. It holds 3 reactions.

reaction | equation | compartment | EC | gene rule | PMID
CHORISMATEMUT-RXN:Chorismate mutase | Chorismate => Prephenate | plastid | 5.4.99.5 | - | -
PREPHENATE-TRANSAMINE-RXN:glutamate-prephenate aminotransferase | L-Glutamate + Prephenate => 2-KETOGLUTARATE + CPD-659 | plastid | 2.6.1.79 | - | -
RXN-5682:NIL | CPD-659 + NADP => CARBON-DIOXIDE + L-Tyrosine + NADPH | plastid | 1.3.1.43 | - | -